One subsystem of Path2Models BMID000000141956, a genome-scale metabolic model of Methylobacillus flagellatus (strain KT / ATCC 51484 / DSM 6875): 3 reactions and 2 genes.
The model assigns no subsystems; reactions are grouped by the KEGG pathway of their KEGG reaction, so a group may be only a fragment of its pathway. Arrows are two-way because the pipeline did not curate directions.

1. farnesyl-diphosphate:farnesyl-diphosphate farnesyltransferase, EC 2.5.1.-, 2.5.1.103, 2.5.1.21, 2.5.1.96
   2 Farnesyl diphosphate ⇌ diphosphate(3-) + presqualene diphosphate  (intracellular)
   Genes: MetaCyc_GHWJ_1505_MONOMER or MetaCyc_GHWJ_1506_MONOMER

2. presqualene-diphosphate diphosphate-lyase (reducing, squalene-forming), EC 1.3.1.-, 1.3.1.96, 2.5.1.21
   H(+) + presqualene diphosphate + NADPH ⇌ diphosphate(3-) + squalene + NADP(+)  (intracellular)
   Genes: MetaCyc_GHWJ_1505_MONOMER or MetaCyc_GHWJ_1506_MONOMER

3. squalene,NADPH:oxygen oxidoreductase (2,3-epoxidizing), EC 1.14.13.132, 1.14.99.7
   H(+) + squalene + dioxygen + NADPH ⇌ (S)-2,3-epoxysqualene + H2O + NADP(+)  (intracellular)

Genes: MetaCyc_GHWJ_1505_MONOMER, MetaCyc_GHWJ_1506_MONOMER

Subsystem: Steroid biosynthesis